Chloroalkane and chloroalkene degradation in Negativibacillus massiliensis (metagenomic species pangenome msp_0203)
Subsystem of Gut microbiome atlas model msp_0203, a genome-scale metabolic model of Negativibacillus massiliensis (metagenomic species pangenome msp_0203). It holds 3 reactions.
The model file names no subsystems; reactions are grouped by the subsystem or pathway that their identifiers have in BiGG, VMH, KEGG or MetaCyc, so a group may be only a fragment of its pathway.

1. rxn06926, EC 1.18.6.1
   H2O + ATP + H+ + Ethyne + Reducedferredoxin <=> ADP + Phosphate + Ethylene + Oxidizedferredoxin  (cytosol)

2. trans-3-Chloro-2-propene-1-ol:NAD+ oxidoreductase, EC 1.1.1.1
   NAD + trans-3-Chloro-2-propene-1-ol <=> NADH + H+ + 3-Chloroallyl aldehyde  (cytosol)

3. cis-3-Chloro-2-propene-1-ol:NAD+ oxidoreductase, EC 1.1.1.1
   NAD + cis-3-Chloro-2-propene-1-ol <=> NADH + H+ + cis-3-Chloroallyl aldehyde  (cytosol)